AGORA2 Staphylococcus aureus VH221: Glycolysis/gluconeogenesis
Organism: Staphylococcus aureus VH221
32 reactions and 31 genes.

1. 6-phospho-beta-glucosidase, EC 3.2.1.86
   H2O + Salicin 6-phosphate => 2-(Hydroxymethyl)phenol + D-Glucose 6-phosphate  (cytosol)
   Genes: G351_RS0104345
   MetaNetX MNXR68225

2. alpha-D-Glucose 6-phosphate ketol-isomerase, EC 5.3.1.9
   D-Glucose 6-phosphate <=> beta-D-glucose 6-phosphate  (cytosol)
   Genes: G351_RS0101175
   MetaNetX MNXR69084

3. beta-D-Glucose 6-phosphate ketol-isomerase, EC 5.3.1.9
   beta-D-glucose 6-phosphate <=> D-Fructose 6-phosphate  (cytosol)
   Genes: G351_RS0101175
   MetaNetX MNXR82946

4. Phosphofructokinase, EC 2.7.1.11
   ATP + D-Fructose 6-phosphate => ADP + D-Fructose 1,6-bisphosphate + H+  (cytosol)
   Genes: 1278074.4.81_22.peg
   MetaNetX MNXR102507

5. Fructose-Bisphosphate Aldolase, EC 4.1.2.13
   D-Fructose 1,6-bisphosphate <=> Dihydroxyacetone phosphate + Glyceraldehyde 3-phosphate  (cytosol)
   Genes: 1278074.4.1735_5.peg or 1278074.4.2425_4.peg
   Rhea 14732; KEGG R01068; MetaNetX MNXR99459

6. Triose-Phosphate Isomerase, EC 5.3.1.1
   Dihydroxyacetone phosphate <=> Glyceraldehyde 3-phosphate  (cytosol)
   Genes: 1278074.4.2316_45.peg
   KEGG R01015; MetaNetX MNXR104918

7. Glyceraldehyde-3-Phosphate Dehydrogenase, EC 1.2.1.12, 1.2.1.59
   Glyceraldehyde 3-phosphate + NAD+ + phosphate <=> 3-Phospho-D-glyceroyl phosphate + H+ + NADH  (cytosol)
   Rhea 10303; KEGG R01061; MetaNetX MNXR100040

8. Acylphosphatase, EC 3.6.1.7
   3-Phospho-D-glyceroyl phosphate + H2O => 3-Phospho-D-glycerate + H+ + phosphate  (cytosol)
   Genes: G351_RS0100850
   KEGG R01515; MetaNetX MNXR95410

9. Phosphoglycerate Kinase, EC 2.7.2.3
   3-Phospho-D-glycerate + ATP <=> 3-Phospho-D-glyceroyl phosphate + ADP  (cytosol)
   Genes: 1278074.4.2317_30.peg
   Rhea 14804; KEGG R01512; MetaNetX MNXR102538

10. Phosphoglycerate Mutase, EC 5.4.2.1, 5.4.2.11, 5.4.2.12
   D-Glycerate 2-phosphate <=> 3-Phospho-D-glycerate  (cytosol)
   Genes: 1278074.4.1127_33.peg or 1278074.4.2315_34.peg
   Rhea 15904; KEGG R01518; MetaNetX MNXR102547

11. Fructose-Bisphosphatase, EC 3.1.3.11
   D-Fructose 1,6-bisphosphate + H2O => D-Fructose 6-phosphate + phosphate  (cytosol)
   Genes: 1278074.4.1238_9.peg
   MetaNetX MNXR99465

12. Glucose-6-Phosphate Isomerase, EC 5.3.1.9
   D-Glucose 6-phosphate <=> D-Fructose 6-phosphate  (cytosol)
   Genes: 1278074.4.211_27.peg
   MetaNetX MNXR102535

13. Phosphoglucomutase, EC 5.4.2.2, 5.4.2.5, 5.4.2.8
   D-Glucose 1-phosphate <=> D-Glucose 6-phosphate  (cytosol)
   KEGG R08639; MetaNetX MNXR102548

14. Salicin 6 phosphate glucohydrolase, EC 3.2.1.86
   H2O + Salicin 6-phosphate => 2-(Hydroxymethyl)phenol + beta-D-glucose 6-phosphate  (cytosol)
   Genes: G351_RS0104345
   MetaNetX MNXR54928

15. Arbutin 6-phosphate glucohydrolase, EC 3.2.1.86
   Arbutin 6-phosphate + H2O => D-Glucose 6-phosphate + Hydroquinone  (cytosol)
   Genes: G351_RS0104345
   MetaNetX MNXR80352

16. Arbutin 6-phosphate glucohydrolase, EC 3.2.1.86
   Arbutin 6-phosphate + H2O => beta-D-glucose 6-phosphate + Hydroquinone  (cytosol)
   Genes: G351_RS0104345
   MetaNetX MNXR79708

17. alcohol dehydrogenase (ethanol), EC 1.1.1.1, 1.1.1.71
   Ethanol + NAD+ <=> Acetaldehyde + H+ + NADH  (cytosol)
   Genes: G351_RS0110630 or G351_RS0113210
   Rhea 25293; KEGG R00754; MetaNetX MNXR95725

18. Aldehyde Dehydrogenase (Acetaldehyde, NAD), EC 1.2.1.3, 1.2.1.5
   Acetaldehyde + H2O + NAD+ => Acetate + 2 H+ + NADH  (cytosol)
   Genes: G351_RS0109505 or G351_RS0107030
   Rhea 25297; KEGG R00710; MetaNetX MNXR95749

19. Acetyl Coenzyme A Synthetase, EC 6.2.1.1
   Acetate + ATP + CoA => Acetyl-CoA + AMP + Diphosphate  (cytosol)
   Genes: G351_RS0100265
   Rhea 23179; KEGG R00235; MetaNetX MNXR95413

20. pyruvate dehydrogenase (dihydrolipoamide) reversible, EC 2.3.1.12
   S-Acetyldihydrolipoamide + CoA <=> Acetyl-CoA + dihydrolipoamide  (cytosol)
   Genes: G351_RS0109330
   MetaNetX MNXR55828

21. pyruvate dehydrogenase (dihydrolipoamide dehydrogenase), EC 1.8.1.4
   dihydrolipoamide + NAD+ => H+ + lipoamide + NADH  (cytosol)
   Genes: G351_RS0102850 or G351_RS0109325 or G351_RS0110700
   MetaNetX MNXR55548

22. Thiamin diphosphate carboxylase
   Acetaldehyde + Thiamine diphosphate <=> Hydroxy ethyl Thiamin diphosphate  (cytosol)
   Genes: G351_RS0103955
   MetaNetX MNXR73687

23. aldehyde dehydrogenase D glyceraldehyde NAD
   D-Glyceraldehyde + H2O + NAD+ => D-glycerate + 2 H+ + NADH  (cytosol)
   Genes: G351_RS0109505 or G351_RS0107030

24. 6-phospho-beta-glucosidase, EC 3.2.1.86
   6-Phospho-beta-D-glucosyl-(1,4)-D-glucose + H2O => D-Glucose 6-phosphate + D-glucose  (cytosol)
   Genes: G351_RS0104345
   MetaNetX MNXR93692

25. aldose 1-epimerase (glucose), reversible, EC 5.1.3.3
   beta D-glucose <=> D-glucose  (cytosol)
   Genes: G351_RS0106570
   MetaNetX MNXR93728

26. Hexokinase (D-Glucose:ATP), EC 2.7.1.1, 2.7.1.2
   ATP + D-glucose => ADP + D-Glucose 6-phosphate + H+  (cytosol)
   Genes: G351_RS0102995
   Rhea 17828; KEGG R00299; MetaNetX MNXR100612

27. Enolase, EC 4.2.1.11
   D-Glycerate 2-phosphate <=> H2O + Phosphoenolpyruvate  (cytosol)
   Genes: 1278074.4.2314_3.peg
   Rhea 10167; KEGG R00658; MetaNetX MNXR97932

28. Pyruvate Kinase, EC 2.7.1.40
   ADP + H+ + Phosphoenolpyruvate => ATP + Pyruvate  (cytosol)
   Genes: 1278074.4.82_36.peg
   Rhea 18160; KEGG R00200; MetaNetX MNXR103371

29. L-Lactate Dehydrogenase, EC 1.1.1.27
   L-lactate + NAD+ <=> H+ + NADH + Pyruvate  (cytosol)
   Genes: G351_RS0104210 or G351_RS0113470
   Rhea 23447; KEGG R00703; MetaNetX MNXR101040

30. fructose-1-phosphate kinase, EC 2.7.1.56
   ATP + D-Fructose 1-phosphate => ADP + D-Fructose 1,6-bisphosphate + H+  (cytosol)
   Genes: G351_RS0105100 and G351_RS0102550
   MetaNetX MNXR2301

31. ATPD-glucose 6-phosphotransferase, EC 2.7.1.1
   ATP + beta D-glucose => ADP + beta-D-glucose 6-phosphate + H+  (cytosol)
   Genes: G351_RS0102995
   MetaNetX MNXR5673

32. Phosphofructokinase, EC 2.7.1.11
   ATP + D-Tagatose 6-phosphate => ADP + H+ + D-Tagatose 1,6-biphosphate  (cytosol)
   Genes: (G351_RS0105100 and G351_RS0102550) or G351_RS0100455
   MetaNetX MNXR4173

Genes: G351_RS0104345, G351_RS0100265, G351_RS0100850, G351_RS0110630, G351_RS0113210, G351_RS0109505, G351_RS0107030, 1278074.4.2314_3.peg, 1278074.4.1735_5.peg, 1278074.4.2425_4.peg, 1278074.4.1238_9.peg, G351_RS0105100, G351_RS0102550, G351_RS0101175, G351_RS0106570, G351_RS0102995, G351_RS0104210, G351_RS0113470, G351_RS0109330, G351_RS0102850, G351_RS0109325, G351_RS0110700, 1278074.4.81_22.peg, G351_RS0100455, 1278074.4.211_27.peg, 1278074.4.2317_30.peg, 1278074.4.1127_33.peg, 1278074.4.2315_34.peg, 1278074.4.82_36.peg, G351_RS0103955, 1278074.4.2316_45.peg